Organism: Saccharomyces cerevisiae
Category: Metabolite Pathway / Metabolic

Description:
The biosynthesis of cardiolipin (CL) begins in the endoplasmic reticulum. Glycerone phosphate interacts with an NADPH resulting in the release of NADP and glycerol 3-phosphate. Glycerol 3-phosphate reacts with glycerol-3-phosphate O-acyltransferase resulting in the release of 1-acyl-sn-glycerol 3-phosphate (lysophosphatidic acid or LysoPA). The resulting compound reacts with an acyl-CoA via lysophosphatidate acyltransferase, resulting in the release of a phosphatidic acid (PA or 1,2-diacyl-sn-glycerol 3-phosphate). Phosphatidic acid is transported to the mitochondrial outer membrane. Once in, it gets transported into the mitochondrial inner membrane. The phosphatidic acid reacts with cytidine triphosphate through a phosphatidate cytidyltransferase resulting in the release of a CDP-diacylglycerol (CDP-DG). The resulting compound reacts with a glycerol 3-phosphate through a CDP-diacylglycerol-glycerol-3-phosphate 3-phosphatidyltransferase resulting in the release of cytidine monophosphate and phosphatidylglycerophosphate (PGP). PGP reacts with phosphatidylglycerophosphatase GEP4 resulting in the release of phosphatidylglycerol (PG). PG reacts with a CDP-DG through a cardiolipin synthase resulting in the release of CL and cytidine monophosphate. Cardiolipin remodelling begins with the removal of an acyl chain to form 1-monolysocardiolipin (1-MLCL) via the lipase Cld1p. This is followed by the enzyme Taz1p transferring an acyl chain from a phospholipid (e.g. phosphatidylcholine) to reform cardiolipin.

Steps:
1. Hydrogen Ion + Glycerone phosphate + NADPH => NADP + Glycerol 3-phosphate
2. (2E)-Hexadecenoyl-CoA + Glycerol 3-phosphate => Coenzyme A + 1-palmitoylglycerol 3-phosphate; enzyme: Glycerol-3-phosphate O-acyltransferase (GPT2, SCT1)
3. Palmityl-CoA + 1-palmitoylglycerol 3-phosphate => Coenzyme A + PA(10:0/16:1(9Z)); enzyme: oleoyl-CoA: lysophosphatidate acyltransferase (LOA1, ALE1, TGL4, SLC1, TGL5)
4. Transport: PA(10:0/16:1(9Z)) [Mitochondrial Outer Membrane] => PA(10:0/16:1(9Z)) [Inner Membrane]; transporter: Ups1/Mdm35p heterodimer (UPS1, MDM35)
5. Transport: PA(10:0/16:1(9Z)) [Endoplasmic Reticulum] => PA(10:0/16:1(9Z)) [Mitochondrial Outer Membrane]; transporter: ERMES COMPLEX (MMM1, MDM12, MDM10, MDM34)
6. PA(10:0/16:1(9Z)) + Cytidine triphosphate + Hydrogen Ion => CDP-DG(10:0/16:1(9Z)) + Pyrophosphate; enzyme: Phosphatidate cytidylyltransferase (CDS1, TAM41); EC 2.7.7.41
7. CDP-DG(10:0/16:1(9Z)) + Glycerol 3-phosphate => Cytidine monophosphate + PGP(16:0/16:0) + Hydrogen Ion; enzyme: CDP-diacylglycerol--glycerol-3-phosphate 3-phosphatidyltransferase (PGS1); EC 2.7.8.5
8. Water + PGP(16:0/16:0) => PG(16:0/16:0) + Phosphate; enzyme: Phosphatidylglycerophosphatase GEP4, mitochondrial (GEP4); EC 3.1.3.27
9. PG(16:0/16:0) + CDP-DG(16:1(9Z)/26:1(11Z)) => Cytidine monophosphate + Hydrogen Ion + CL(10:0/16:1(9Z)/16:1(9Z)/26:1(11Z)); enzyme: Cardiolipin synthase (CMP-forming) (CRD1); EC 2.7.8.41
10. CL(10:0/16:1(9Z)/16:1(9Z)/26:1(11Z)) => CL(10:0/16:1(9Z)/16:1(9Z)/26:1(11Z)) (the change is not specified)
11. CL(10:0/16:1(9Z)/16:1(9Z)/26:1(11Z)) => 1-MLCL(0:0/10:0/16:1(9Z)/16:1(9Z)); enzyme: lipase Cldp1 (CENPK1137D_3078)
12. 1-MLCL(0:0/10:0/16:1(9Z)/16:1(9Z)) => 2-MLCL(10:0/16:1(9Z)/16:1(9Z)/0:0)
13. 2-MLCL(10:0/16:1(9Z)/16:1(9Z)/0:0) => 2-MLCL(10:0/16:1(9Z)/16:1(9Z)/0:0) (the change is not specified)
14. 2-MLCL(10:0/16:1(9Z)/16:1(9Z)/0:0) => CL(10:0/16:1(9Z)/16:1(9Z)/26:1(11Z)); enzyme: transacylase Taz1p (CENPK1137D_1833)

Proteins:
Glycerol-3-phosphate O-acyltransferase 2 (GPT2, P36148); Glycerol-3-phosphate O-acyltransferase 1 (SCT1, P32784); acyl-CoA:lyso-phospholipid acyltransferase (ALE1, Q08548); Probable 1-acyl-sn-glycerol-3-phosphate acyltransferase (SLC1, P33333); Lipase 4 (TGL4, P36165); Lysophosphatidic acid:oleoyl-CoA acyltransferase 1 (LOA1, Q06508); Lipase 5 (TGL5, Q12043); CDP-diacylglycerol--glycerol-3-phosphate 3-phosphatidyltransferase (PGS1, P25578); Phosphatidate cytidylyltransferase, mitochondrial (TAM41, P53230); Phosphatidylglycerophosphatase GEP4, mitochondrial (GEP4, P38812); Protein UPS1, mitochondrial (UPS1, Q05776); Mitochondrial distribution and morphology protein 34 (MDM34, P53083); Phosphatidate cytidylyltransferase (CDS1, P38221); Mitochondrial distribution and morphology protein 35 (MDM35, O60200); Maintenance of mitochondrial morphology protein 1 (MMM1, P41800); Mitochondrial distribution and morphology protein 10 (MDM10, P18409); Mitochondrial distribution and morphology protein 12 (MDM12, Q92328); Cardiolipin synthase (CMP-forming) (CRD1, Q07560); lipase Cldp1 (CENPK1137D_3078, N1P9W4); transacylase Taz1p (CENPK1137D_1833, N1NWI7)

Metabolites:
(2E)-Hexadecenoyl-CoA; 1-MLCL(0:0/10:0/16:1(9Z)/16:1(9Z)); 1-palmitoylglycerol 3-phosphate; 2-MLCL(10:0/16:1(9Z)/16:1(9Z)/0:0); CDP-DG(10:0/16:1(9Z)); CDP-DG(16:1(9Z)/26:1(11Z)); CL(10:0/16:1(9Z)/16:1(9Z)/26:1(11Z)); Coenzyme A; Cytidine monophosphate; Cytidine triphosphate; Glycerol 3-phosphate; Glycerone phosphate; Hydrogen Ion; NADP; NADPH; PA(10:0/16:1(9Z)); PG(16:0/16:0); PGP(16:0/16:0); Palmityl-CoA; Phosphate; Pyrophosphate; Water

References:
PMID 8196651, PMID 7961476, PMID 15210723, PMID 7476212, PMID 8789261, PMID 9169874, PMID 11544256, PMID 8196765, PMID 24374639, PMID 7608137, PMID 1332308, PMID 8972579, PMID 8203164

Pathway: Cardiolipin Biosynthesis CL(10:0/16:1(9Z)/16:1(9Z)/26:1(11Z)) (SMP0004705, PW005503)